EMBL GEMs Gluconobacter oxydans 621H: Methionine Metabolism
Organism: Gluconobacter oxydans 621H
8 reactions and 8 genes.
The model file names no subsystems; reactions are grouped by the subsystem or pathway that their identifiers have in BiGG, VMH, KEGG or MetaCyc, so a group may be only a fragment of its pathway.

1. Adenosylhomocysteinase (AHCi), EC 3.3.1.1
   S-Adenosyl-L-homocysteine + H2O ⇌ Adenosine + L-Homocysteine  (cytosol)
   Genes: WP_024716747.1

2. Methionine synthase (METS), EC 2.1.1.13
   5-Methyltetrahydrofolate + L-Homocysteine → H+ + L-Methionine + 5,6,7,8-Tetrahydrofolate  (cytosol)
   Genes: WP_011253587.1

3. Methionine adenosyltransferase (METAT), EC 2.5.1.6
   ATP + H2O + L-Methionine → S-Adenosyl-L-methionine + Phosphate + Diphosphate  (cytosol)
   Genes: WP_011252436.1

4. Methionine oxidation (spontaneous) (METOX1s)
   Hydrogen peroxide + L-Methionine → H2O + L-Methionine Sulfoxide  (cytosol)
   Genes: none (spontaneous)

5. L-methionine-S-oxide reductase (METSOXR1), EC 1.8.4.14
   L-Methionine Sulfoxide + Reduced thioredoxin → H2O + L-Methionine + Oxidized thioredoxin  (cytosol)
   Genes: WP_011253990.1

6. Methionine oxidation 2 (spontaneous) (METOX2s)
   Hydrogen peroxide + L-Methionine → H2O + L-methionine-R-sulfoxide  (cytosol)
   Genes: none (spontaneous)

7. L-methionine-R-sulfoxide reductase (METSOXR2), EC 1.8.4.14
   L-methionine-R-sulfoxide + Reduced thioredoxin → H2O + L-Methionine + Oxidized thioredoxin  (cytosol)
   Genes: WP_011253990.1 or (WP_011251914.1 and WP_011252202.1) or (WP_011251914.1 and WP_011252333.1)

8. Cystathionine b-lyase (CYSTL), EC 4.4.1.8
   L-Cystathionine + H2O → L-Homocysteine + Ammonium + Pyruvate  (cytosol)
   Genes: WP_024717297.1

Genes: WP_024716747.1, WP_024717297.1, WP_011252436.1, WP_011253587.1, WP_011253990.1, WP_011251914.1, WP_011252202.1, WP_011252333.1